Peptide metabolism in Paenibacillus lactis 154
Subsystem of AGORA 1.03 Paenibacillus lactis 154, a genome-scale metabolic model of Paenibacillus lactis 154. It holds 18 reactions and 7 genes.

1. Hydrolysis of L-alanyl-L-aspartate
   L-alanyl-L-aspartate + Water <-> L-alanine + L-aspartate(1-)  (cytosol)
   Genes: (g.27495.CDS.5334 or g.27495.CDS.4844 or g.27495.CDS.3569 or g.27495.CDS.356 or g.27495.CDS.1684) or g.27495.CDS.1114 or g.27495.CDS.2452

2. Hydrolysis of L-alanyl-L-glutamine
   L-alanyl-L-glutamine + Water <-> L-alanine + L-glutamine  (cytosol)
   Genes: (g.27495.CDS.5334 or g.27495.CDS.4844 or g.27495.CDS.1684 or g.27495.CDS.3569 or g.27495.CDS.356) or g.27495.CDS.1114 or g.27495.CDS.2452

3. Hydrolysis of L-alanyl-L-glutamate
   L-alanyl-L-glutamate + Water <-> L-alanine + L-glutamate(1-)  (cytosol)
   Genes: (g.27495.CDS.1684 or g.27495.CDS.3569 or g.27495.CDS.356 or g.27495.CDS.5334 or g.27495.CDS.4844) or g.27495.CDS.1114 or g.27495.CDS.2452

4. Hydrolysis of L-alanylglycine
   L-alanylglycine + Water <-> L-alanine + Glycine  (cytosol)
   Genes: (g.27495.CDS.5334 or g.27495.CDS.4844 or g.27495.CDS.3569 or g.27495.CDS.356 or g.27495.CDS.1684) or g.27495.CDS.1114 or g.27495.CDS.2452

5. Hydrolysis of L-alanyl-L-histidine
   L-alanyl-L-histidine + Water <-> L-alanine + L-histidine  (cytosol)
   Genes: (g.27495.CDS.4844 or g.27495.CDS.5334 or g.27495.CDS.1684 or g.27495.CDS.356 or g.27495.CDS.3569) or g.27495.CDS.1114 or g.27495.CDS.2452

6. Hydrolysis of L-alanyl-L-leucine
   L-alanyl-L-leucine + Water <-> L-alanine + L-leucine  (cytosol)
   Genes: (g.27495.CDS.356 or g.27495.CDS.3569 or g.27495.CDS.1684 or g.27495.CDS.5334 or g.27495.CDS.4844) or g.27495.CDS.1114 or g.27495.CDS.2452

7. Hydrolysis of L-alanyl-L-threonine
   L-alanyl-L-threonine + Water <-> L-alanine + L-threonine  (cytosol)
   Genes: (g.27495.CDS.4844 or g.27495.CDS.5334 or g.27495.CDS.1684 or g.27495.CDS.356 or g.27495.CDS.3569) or g.27495.CDS.1114 or g.27495.CDS.2452

8. Hydrolysis of L-methionyl-L-alanine
   Water + L-methionyl-L-alanine <-> L-alanine + L-methionine  (cytosol)
   Genes: (g.27495.CDS.5334 or g.27495.CDS.4844 or g.27495.CDS.3569 or g.27495.CDS.356 or g.27495.CDS.1684) or g.27495.CDS.1114 or g.27495.CDS.2452

9. Hydrolysis of Glycyl-L-methionine
   Glycyl-L-methionine + Water <-> Glycine + L-methionine  (cytosol)
   Genes: (g.27495.CDS.4844 or g.27495.CDS.5334 or g.27495.CDS.1684 or g.27495.CDS.3569 or g.27495.CDS.356) or g.27495.CDS.1114 or g.27495.CDS.2452

10. Hydrolysis of Glycyl-L-asparagine
   Glycyl-L-asparagine + Water <-> L-asparagine + Glycine  (cytosol)
   Genes: (g.27495.CDS.4844 or g.27495.CDS.5334 or g.27495.CDS.1684 or g.27495.CDS.356 or g.27495.CDS.3569) or g.27495.CDS.1114 or g.27495.CDS.2452

11. Hydrolysis of Glycyl-L-aspartate
   Glycyl-L-aspartate + Water <-> L-aspartate(1-) + Glycine  (cytosol)
   Genes: (g.27495.CDS.4844 or g.27495.CDS.5334 or g.27495.CDS.356 or g.27495.CDS.3569 or g.27495.CDS.1684) or g.27495.CDS.1114 or g.27495.CDS.2452

12. Hydrolysis of Glycyl-L-glutamine
   Glycyl-L-glutamine + Water <-> L-glutamine + Glycine  (cytosol)
   Genes: (g.27495.CDS.5334 or g.27495.CDS.4844 or g.27495.CDS.1684 or g.27495.CDS.3569 or g.27495.CDS.356) or g.27495.CDS.1114 or g.27495.CDS.2452

13. Hydrolysis of Glycyl-L-glutamate
   Glycyl-L-glutamate + Water <-> L-glutamate(1-) + Glycine  (cytosol)
   Genes: (g.27495.CDS.4844 or g.27495.CDS.5334 or g.27495.CDS.3569 or g.27495.CDS.356 or g.27495.CDS.1684) or g.27495.CDS.1114 or g.27495.CDS.2452

14. Hydrolysis of Glycylleucine, EC 3.4.11.2
   Glycylleucine + Water <-> Glycine + L-leucine  (cytosol)
   Genes: (g.27495.CDS.1684 or g.27495.CDS.3569 or g.27495.CDS.356 or g.27495.CDS.4844 or g.27495.CDS.5334) or g.27495.CDS.1114 or g.27495.CDS.2452

15. Hydrolysis of Glycylphenylalanine, EC 3.4.11.2, 3.4.13
   Glycylphenylalanine + Water <-> Glycine + L-phenylalanine  (cytosol)
   Genes: (g.27495.CDS.4844 or g.27495.CDS.5334 or g.27495.CDS.1684 or g.27495.CDS.3569 or g.27495.CDS.356) or g.27495.CDS.1114 or g.27495.CDS.2452

16. Hydrolysis of Prolylglycine, EC 3.4.13.18
   Glycylproline + Water <-> Glycine + L-proline  (cytosol)
   Genes: (g.27495.CDS.1684 or g.27495.CDS.3569 or g.27495.CDS.356 or g.27495.CDS.4844 or g.27495.CDS.5334) or g.27495.CDS.1114 or g.27495.CDS.2452

17. Hydrolysis of Glycyl-L-tyrosine
   Glycyl-L-tyrosine + Water <-> Glycine + L-tyrosine  (cytosol)
   Genes: (g.27495.CDS.1684 or g.27495.CDS.356 or g.27495.CDS.3569 or g.27495.CDS.5334 or g.27495.CDS.4844) or g.27495.CDS.1114 or g.27495.CDS.2452

18. Gly-Cys aminopeptidase
   Gly-Cys + Water -> L-cysteine + Glycine  (cytosol)
   Genes: (g.27495.CDS.5334 or g.27495.CDS.4844 or g.27495.CDS.1684 or g.27495.CDS.356 or g.27495.CDS.3569) or g.27495.CDS.1114 or g.27495.CDS.2452